Cardiolipin Biosynthesis CL(18:2(9Z,12Z)/16:1(9Z)/22:5(4Z,7Z,10Z,13Z,16Z)/16:1(9Z)) (SMP0029301, PW030178)

Organism: Homo sapiens
Category: Metabolite Pathway / Metabolic

Summary
Cardiolipin (CL) is an important component of the inner mitochondrial membrane where it constitutes about 20% of the total lipid composition. It is essential for the optimal function of numerous enzymes that are involved in mitochondrial energy metabolism. (Wikipedia) Cardiolipin biosynthesis occurs mainly in the mitochondria, but there also exists an alternative synthesis route for CDP-diacylglycerol that takes place in the endoplasmic reticulum. This second route may supplement this pathway. All membrane-localized enzymes are coloured dark green in the image. First, dihydroxyacetone phosphate (or glycerone phosphate) from glycolysis is used by the cytosolic enzyme glycerol-3-phosphate dehydrogenase [NAD(+)] to synthesize sn-glycerol 3-phosphate. Second, the mitochondrial outer membrane enzyme glycerol-3-phosphate acyltransferase esterifies an acyl-group to the sn-1 position of sn-glycerol 3-phosphate to form 1-acyl-sn-glycerol 3-phosphate (lysophosphatidic acid or LPA). Third, the enzyme 1-acyl-sn-glycerol-3-phosphate acyltransferase converts LPA into phosphatidic acid (PA or 1,2-diacyl-sn-glycerol 3-phosphate) by esterifying an acyl-group to the sn-2 position of the glycerol backbone. PA is then transferred to the inner mitochondrial membrane to continue cardiolipin synthesis. Fourth, magnesium-dependent phosphatidate cytidylyltransferase catalyzes the conversion of PA into CDP-diacylglycerol. Fifth, CDP-diacylglycerol--glycerol-3-phosphate 3-phosphatidyltransferase synthesizes phosphatidylglycerophosphate (PGP). Sixth, phosphatidylglycerophosphatase and protein-tyrosine phosphatase dephosphorylates PGP to form phosphatidylglycerol (PG). Last, cardiolipin synthase catalyzes the synthesis of cardiolipin by transferring a phosphatidyl group from a second CDP-diacylglycerol to PG. It requires a divalent metal cation cofactor.

Reactions
1. NADH + Dihydroxyacetone phosphate + Hydrogen Ion => NAD + Glycerol 3-phosphate; enzyme: Glycerol-3-phosphate dehydrogenase [NAD(+)], cytoplasmic (GPD1)
2. Linoleoyl-CoA + Glycerol 3-phosphate => Coenzyme A + LPA(18:2(9Z,12Z)/0:0); enzyme: Glycerol-3-phosphate acyltransferase 1, mitochondrial (GPAM)
3. LPA(18:2(9Z,12Z)/0:0) + Palmitoleyl-CoA => Coenzyme A + PA(18:2(9Z,12Z)/16:1(9Z)); enzyme: 1-acyl-sn-glycerol-3-phosphate acyltransferase epsilon (AGPAT5)
4. Cytidine triphosphate + PA(18:2(9Z,12Z)/16:1(9Z)) => CDP-DG(18:2(9Z,12Z)/16:1(9Z)) + Pyrophosphate; enzyme: Phosphatidate cytidylyltransferase 2 (CDS2); EC 2.7.7.41
5. CDP-DG(18:2(9Z,12Z)/16:1(9Z)) + Glycerol 3-phosphate => Cytidine monophosphate + PGP(18:2(9Z,12Z)/16:1(9Z)); enzyme: CDP-diacylglycerol--glycerol-3-phosphate 3-phosphatidyltransferase, mitochondrial (PGS1); EC 2.7.8.5
6. Water + PGP(18:2(9Z,12Z)/16:1(9Z)) => PG(18:2(9Z,12Z)/16:1(9Z)) + Phosphate; enzyme: Phosphatidylglycerophosphatase and protein-tyrosine phosphatase 1 (PTPMT1)
7. CDP-DG(22:5(4Z,7Z,10Z,13Z,16Z)/16:1(9Z)) + PG(18:2(9Z,12Z)/16:1(9Z)) => Cytidine monophosphate + CL(18:2(9Z,12Z)/16:1(9Z)/22:5(4Z,7Z,10Z,13Z,16Z)/16:1(9Z)); enzyme: Cardiolipin synthase (CRLS1)

Linked pathways
Glycolysis via Dihydroxyacetone phosphate

Proteins
Phosphatidate cytidylyltransferase 2 (CDS2, O95674); Cardiolipin synthase (CRLS1, Q9UJA2); CDP-diacylglycerol--glycerol-3-phosphate 3-phosphatidyltransferase, mitochondrial (PGS1, Q32NB8); Glycerol-3-phosphate acyltransferase 1, mitochondrial (GPAM, Q9HCL2); Glycerol-3-phosphate dehydrogenase [NAD(+)], cytoplasmic (GPD1, P21695); Phosphatidylglycerophosphatase and protein-tyrosine phosphatase 1 (PTPMT1, Q8WUK0); 1-acyl-sn-glycerol-3-phosphate acyltransferase epsilon (AGPAT5, Q9NUQ2)

Metabolites
CDP-DG(18:2(9Z,12Z)/16:1(9Z)); CDP-DG(22:5(4Z,7Z,10Z,13Z,16Z)/16:1(9Z)); CL(18:2(9Z,12Z)/16:1(9Z)/22:5(4Z,7Z,10Z,13Z,16Z)/16:1(9Z)); Coenzyme A; Cytidine monophosphate; Cytidine triphosphate; Dihydroxyacetone phosphate; Glycerol 3-phosphate; Hydrogen Ion; LPA(18:2(9Z,12Z)/0:0); Linoleoyl-CoA; NAD; NADH; PA(18:2(9Z,12Z)/16:1(9Z)); PG(18:2(9Z,12Z)/16:1(9Z)); PGP(18:2(9Z,12Z)/16:1(9Z)); Palmitoleyl-CoA; Phosphate; Pyrophosphate; Water

References
PMID 16678169, PMID 21173190, PMID 22409430, PMID 18238778, PMID 16460752, PMID 24549054, PMID 7772607, PMID 14702039, PMID 17974005